Peptidoglycan biosynthesis - Staphylococcus aureus subsp. aureus MRSA252 (MRSA)
KEGG pathway sar00550
Organism: Staphylococcus aureus subsp. aureus MRSA252 (MRSA) (Prokaryotes > Bacteria > Bacilli > Staphylococcus)
Projected from a reference pathway through KEGG orthologs, so not all of it need apply to this organism.
Class: Metabolism > Glycan biosynthesis and metabolism

Peptidoglycan is a macromolecule made of long aminosugar strands cross-linked by short peptides. It forms the cell wall in bacteria surrounding the cytoplasmic membrane. The glycan strands are typically comprised of repeating N-acetylglucosamine (GlcNAc) and N-acetylmuramic acid (MurNAc) disaccharides. Each MurNAc is linked to a peptide of three to five amino acid residues. Disaccharide subunits are first assembled on the cytoplasmic side of the bacterial membrane on a polyisoprenoid anchor (lipid I and II). Polymerization of disaccharide subunits by transglycosylases and cross-linking of glycan strands by transpeptidases occur on the other side of the membrane. Bacterial cell wall biosynthesis inhibitors form a major class of antibiotics.

[Reactions]
UDP-N-acetyl-alpha-D-glucosamine => UDP-N-acetyl-3-(1-carboxyvinyl)-D-glucosamine. Phosphoenolpyruvate + UDP-N-acetyl-alpha-D-glucosamine <=> UDP-N-acetyl-3-(1-carboxyvinyl)-D-glucosamine + Orthophosphate (R00660, EC 2.5.1.7). Catalysed by UDP-N-acetylglucosamine 1-carboxyvinyltransferase: murA1 (SAR2188), murA2 (SAR2212).
UDP-N-acetyl-3-(1-carboxyvinyl)-D-glucosamine => UDP-N-acetylmuramate. UDP-N-acetylmuramate + NAD+ <=> UDP-N-acetyl-3-(1-carboxyvinyl)-D-glucosamine + NADH + H+ (R03191, EC 1.3.1.98). Catalysed by UDP-N-acetylmuramate dehydrogenase: murB (SAR0792).
UDP-N-acetylmuramate => UDP-N-acetylmuramoyl-L-alanine. ATP + UDP-N-acetylmuramate + L-Alanine <=> ADP + Orthophosphate + UDP-N-acetylmuramoyl-L-alanine (R03193, EC 6.3.2.8). Catalysed by UDP-N-acetylmuramate--alanine ligase: murC (SAR1818).
UDP-N-acetylmuramoyl-L-alanine => UDP-N-acetylmuramoyl-L-alanyl-D-glutamate. ATP + UDP-N-acetylmuramoyl-L-alanine + D-Glutamate <=> ADP + Orthophosphate + UDP-N-acetylmuramoyl-L-alanyl-D-glutamate (R02783, EC 6.3.2.9). Catalysed by UDP-N-acetylmuramoylalanine--D-glutamate ligase: murD (SAR1159).
UDP-N-acetylmuramoyl-L-alanyl-D-glutamate => UDP-N-acetylmuramoyl-L-alanyl-gamma-D-glutamyl-L-lysine. ATP + UDP-N-acetylmuramoyl-L-alanyl-D-glutamate + L-Lysine <=> ADP + Orthophosphate + UDP-N-acetylmuramoyl-L-alanyl-gamma-D-glutamyl-L-lysine (R02786, EC 6.3.2.7). Catalysed by UDP-N-acetylmuramoyl-L-alanyl-D-glutamate-L-lysine ligase: murE (SAR0988).
UDP-N-acetylmuramoyl-L-alanyl-gamma-D-glutamyl-L-lysine + D-Alanyl-D-alanine => UDPMurNAc(oyl-L-Ala-D-gamma-Glu-L-Lys-D-Ala-D-Ala). ATP + UDP-N-acetylmuramoyl-L-alanyl-gamma-D-glutamyl-L-lysine + D-Alanyl-D-alanine <=> ADP + Orthophosphate + UDPMurNAc(oyl-L-Ala-D-gamma-Glu-L-Lys-D-Ala-D-Ala) (R04573, EC 6.3.2.10). Catalysed by UDP-N-acetylmuramoyl-tripeptide--D-alanyl-D-alanine ligase: SAR2169.
UDPMurNAc(oyl-L-Ala-D-gamma-Glu-L-Lys-D-Ala-D-Ala) + di-trans,poly-cis-Undecaprenyl phosphate => MurAc(oyl-L-Ala-D-gamma-Glu-L-Lys-D-Ala-D-Ala)-diphospho-undecaprenol. UDPMurNAc(oyl-L-Ala-D-gamma-Glu-L-Lys-D-Ala-D-Ala) + di-trans,poly-cis-Undecaprenyl phosphate <=> UMP + MurAc(oyl-L-Ala-D-gamma-Glu-L-Lys-D-Ala-D-Ala)-diphospho-undecaprenol (R05629, EC 2.7.8.13). Catalysed by phospho-N-acetylmuramoyl-pentapeptide-transferase: mraY (SAR1158).
MurAc(oyl-L-Ala-D-gamma-Glu-L-Lys-D-Ala-D-Ala)-diphospho-undecaprenol => Undecaprenyl-diphospho-N-acetylmuramoyl-(N-acetylglucosamine)-L-alanyl-gamma-D-glutamyl-L-lysyl-D-alanyl-D-alanine. MurAc(oyl-L-Ala-D-gamma-Glu-L-Lys-D-Ala-D-Ala)-diphospho-undecaprenol + UDP-N-acetyl-alpha-D-glucosamine <=> Undecaprenyl-diphospho-N-acetylmuramoyl-(N-acetylglucosamine)-L-alanyl-gamma-D-glutamyl-L-lysyl-D-alanyl-D-alanine + UDP (R05662, EC 2.4.1.227). Catalysed by UDP-N-acetylglucosamine--N-acetylmuramyl-(pentapeptide) pyrophosphoryl-undecaprenol N-acetylglucosamine transferase: murG (SAR1430).
Undecaprenyl-diphospho-N-acetylmuramoyl-(N-acetylglucosamine)-L-alanyl-gamma-D-glutamyl-L-lysyl-D-alanyl-D-alanine => Undecaprenyl-diphospho-N-acetylmuramoyl-(N-acetylglucosamine)-L-alanyl-D-isoglutaminyl-L-lysyl-D-alanyl-D-alanine. ATP + Undecaprenyl-diphospho-N-acetylmuramoyl-(N-acetylglucosamine)-L-alanyl-gamma-D-glutamyl-L-lysyl-D-alanyl-D-alanine + Ammonia <=> ADP + Orthophosphate + Undecaprenyl-diphospho-N-acetylmuramoyl-(N-acetylglucosamine)-L-alanyl-D-isoglutaminyl-L-lysyl-D-alanyl-D-alanine (R05030, EC 6.3.5.13). Catalysed by lipid II isoglutaminyl synthase (glutamine-hydrolysing): SAR1982; lipid II isoglutaminyl synthase (glutamine-hydrolysing): SAR1983.
Undecaprenyl-diphospho-N-acetylmuramoyl-(N-acetylglucosamine)-L-alanyl-D-isoglutaminyl-L-lysyl-D-alanyl-D-alanine => Undecaprenyl-diphospho-N-acetylmuramoyl-(N-acetylglucosamine)-L-alanyl-D-isoglutaminyl-L-lysyl-(glycyl)-D-alanyl-D-alanine. Glycyl-tRNA(Gly) + Undecaprenyl-diphospho-N-acetylmuramoyl-(N-acetylglucosamine)-L-alanyl-D-isoglutaminyl-L-lysyl-D-alanyl-D-alanine <=> tRNA(Gly) + Undecaprenyl-diphospho-N-acetylmuramoyl-(N-acetylglucosamine)-L-alanyl-D-isoglutaminyl-L-lysyl-(glycyl)-D-alanyl-D-alanine (R08776, EC 2.3.2.16). Catalysed by peptidoglycan pentaglycine glycine transferase (the first glycine): fmhB (SAR2346).
Undecaprenyl-diphospho-N-acetylmuramoyl-(N-acetylglucosamine)-L-alanyl-D-isoglutaminyl-L-lysyl-(glycyl)-D-alanyl-D-alanine => Undecaprenyl-diphospho-N-acetylmuramoyl-(N-acetylglucosamine)-L-alanyl-D-isoglutaminyl-L-lysyl-(glycyl)3-D-alanyl-D-alanine. 2 Glycyl-tRNA(Gly) + Undecaprenyl-diphospho-N-acetylmuramoyl-(N-acetylglucosamine)-L-alanyl-D-isoglutaminyl-L-lysyl-(glycyl)-D-alanyl-D-alanine <=> 2 tRNA(Gly) + Undecaprenyl-diphospho-N-acetylmuramoyl-(N-acetylglucosamine)-L-alanyl-D-isoglutaminyl-L-lysyl-(glycyl)3-D-alanyl-D-alanine (R08777, EC 2.3.2.17). Catalysed by peptidoglycan pentaglycine glycine transferase (the second and third glycine): femA (SAR1387).
Undecaprenyl-diphospho-N-acetylmuramoyl-(N-acetylglucosamine)-L-alanyl-D-isoglutaminyl-L-lysyl-(glycyl)3-D-alanyl-D-alanine => Undecaprenyl-diphospho-N-acetylmuramoyl-(N-acetylglucosamine)-L-alanyl-D-isoglutaminyl-L-lysyl-(glycyl)5-D-alanyl-D-alanine. 2 Glycyl-tRNA(Gly) + Undecaprenyl-diphospho-N-acetylmuramoyl-(N-acetylglucosamine)-L-alanyl-D-isoglutaminyl-L-lysyl-(glycyl)3-D-alanyl-D-alanine <=> 2 tRNA(Gly) + Undecaprenyl-diphospho-N-acetylmuramoyl-(N-acetylglucosamine)-L-alanyl-D-isoglutaminyl-L-lysyl-(glycyl)5-D-alanyl-D-alanine (R08778, EC 2.3.2.18). Catalysed by peptidoglycan pentaglycine glycine transferase (the fourth and fifth glycine): femB (SAR1388).
UDP-N-acetylmuramoyl-L-alanyl-gamma-D-glutamyl-meso-2,6-diaminopimelate + D-Alanyl-D-alanine => UDP-N-acetylmuramoyl-L-alanyl-D-glutamyl-6-carboxy-L-lysyl-D-alanyl-D-alanine. ATP + UDP-N-acetylmuramoyl-L-alanyl-gamma-D-glutamyl-meso-2,6-diaminopimelate + D-Alanyl-D-alanine <=> ADP + Orthophosphate + UDP-N-acetylmuramoyl-L-alanyl-D-glutamyl-6-carboxy-L-lysyl-D-alanyl-D-alanine (R04617, EC 6.3.2.10). Catalysed by UDP-N-acetylmuramoyl-tripeptide--D-alanyl-D-alanine ligase: SAR2169.
UDP-N-acetylmuramoyl-L-alanyl-D-glutamyl-6-carboxy-L-lysyl-D-alanyl-D-alanine + di-trans,poly-cis-Undecaprenyl phosphate => Undecaprenyl-diphospho-N-acetylmuramoyl-L-alanyl-D-glutamyl-meso-2,6-diaminopimeloyl-D-alanyl-D-alanine. UDP-N-acetylmuramoyl-L-alanyl-D-glutamyl-6-carboxy-L-lysyl-D-alanyl-D-alanine + di-trans,poly-cis-Undecaprenyl phosphate <=> UMP + Undecaprenyl-diphospho-N-acetylmuramoyl-L-alanyl-D-glutamyl-meso-2,6-diaminopimeloyl-D-alanyl-D-alanine (R05630, EC 2.7.8.13). Catalysed by phospho-N-acetylmuramoyl-pentapeptide-transferase: mraY.
Undecaprenyl-diphospho-N-acetylmuramoyl-L-alanyl-D-glutamyl-meso-2,6-diaminopimeloyl-D-alanyl-D-alanine => Undecaprenyl-diphospho-N-acetylmuramoyl-(N-acetylglucosamine)-L-alanyl-D-glutamyl-meso-2,6-diaminopimeloyl-D-alanyl-D-alanine. Undecaprenyl-diphospho-N-acetylmuramoyl-L-alanyl-D-glutamyl-meso-2,6-diaminopimeloyl-D-alanyl-D-alanine + UDP-N-acetyl-alpha-D-glucosamine <=> Undecaprenyl-diphospho-N-acetylmuramoyl-(N-acetylglucosamine)-L-alanyl-D-glutamyl-meso-2,6-diaminopimeloyl-D-alanyl-D-alanine + UDP (R05032, EC 2.4.1.227). Catalysed by UDP-N-acetylglucosamine--N-acetylmuramyl-(pentapeptide) pyrophosphoryl-undecaprenol N-acetylglucosamine transferase: murG.
UDP-N-acetyl-3-(1-carboxyvinyl)-D-glucosamine => UDP-N-acetylmuramate. UDP-N-acetylmuramate + NADP+ <=> UDP-N-acetyl-3-(1-carboxyvinyl)-D-glucosamine + NADPH + H+ (R03192, EC 1.3.1.98). Catalysed by UDP-N-acetylmuramate dehydrogenase: murB.
D-Alanine <=> D-Alanyl-D-alanine. ATP + 2 D-Alanine <=> ADP + Orthophosphate + D-Alanyl-D-alanine (R01150, EC 6.3.2.4). Catalysed by D-alanine-D-alanine ligase: SAR2170.
di-trans,poly-cis-Undecaprenol => di-trans,poly-cis-Undecaprenyl phosphate. ATP + di-trans,poly-cis-Undecaprenol <=> ADP + di-trans,poly-cis-Undecaprenyl phosphate (R05626, EC 2.7.1.66). Catalysed by undecaprenol kinase: SAR1646.
trans,trans-Farnesyl diphosphate => di-trans,poly-cis-Undecaprenyl diphosphate. trans,trans-Farnesyl diphosphate + 8 Isopentenyl diphosphate <=> di-trans,poly-cis-Undecaprenyl diphosphate + 8 Diphosphate (R06447, EC 2.5.1.31). Catalysed by undecaprenyl diphosphate synthase: uppS (SAR1236).
di-trans,poly-cis-Undecaprenyl diphosphate => di-trans,poly-cis-Undecaprenyl phosphate. di-trans,poly-cis-Undecaprenyl diphosphate + H2O <=> di-trans,poly-cis-Undecaprenyl phosphate + Orthophosphate (R05627, EC 3.6.1.27). Catalysed by undecaprenyl-diphosphatase: bacA (SAR0736); undecaprenyl-diphosphatase: SAR1429.

[Other genes on the map]
pbp2 (SAR1461): penicillin-binding protein 2 [K05366; EC 2.4.99.28, 3.4.16.4]
pbp4 (SAR0652): penicillin-binding protein 4 [K07258; EC 3.4.16.4]
SAR1807: putative transglycosylase [K12551; EC 2.4.99.28]
SAR1964: putative transglycosylase [K04478; EC 2.4.99.28]
pbpA (SAR1157): penicillin-binding protein 1 [K12552; EC 3.4.-.-]
pbpF (SAR1629): penicillin-binding protein PBP2B [K12553; EC 3.4.-.-]
mecA (SAR0039): penicillin-binding protein 2 prime [K02545; EC 3.4.16.4]

[Compounds on the reference map, across all species]
UDP-N-acetyl-alpha-D-glucosamine; D-Alanine; trans,trans-Farnesyl diphosphate; UDP-N-acetylmuramoyl-L-alanyl-D-glutamate; D-Alanyl-D-alanine; UDP-N-acetylmuramate; UDP-N-acetylmuramoyl-L-alanine; di-trans,poly-cis-Undecaprenyl diphosphate; UDP-N-acetyl-3-(1-carboxyvinyl)-D-glucosamine; UDPMurNAc(oyl-L-Ala-D-gamma-Glu-L-Lys-D-Ala-D-Ala); MurAc(oyl-L-Ala-D-gamma-Glu-L-Lys-D-Ala-D-Ala)-diphospho-undecaprenol; UDP-N-acetylmuramoyl-L-alanyl-gamma-D-glutamyl-meso-2,6-diaminopimelate; UDP-N-acetylmuramoyl-L-alanyl-D-glutamyl-6-carboxy-L-lysyl-D-alanyl-D-alanine; UDP-N-acetylmuramoyl-L-alanyl-gamma-D-glutamyl-L-lysine; Undecaprenyl-diphospho-N-acetylmuramoyl-(N-acetylglucosamine)-L-alanyl-gamma-D-glutamyl-L-lysyl-D-alanyl-D-alanine; Undecaprenyl-diphospho-N-acetylmuramoyl-(N-acetylglucosamine)-L-alanyl-D-isoglutaminyl-L-lysyl-D-alanyl-D-alanine; Undecaprenyl-diphospho-N-acetylmuramoyl-(N-acetylglucosamine)-L-alanyl-D-isoglutaminyl-L-lysyl-(glycyl)5-D-alanyl-D-alanine; Crosslinked peptidoglycan; Undecaprenyl-diphospho-N-acetylmuramoyl-L-alanyl-D-glutamyl-meso-2,6-diaminopimeloyl-D-alanyl-D-alanine; Undecaprenyl-diphospho-N-acetylmuramoyl-(N-acetylglucosamine)-L-alanyl-D-glutamyl-meso-2,6-diaminopimeloyl-D-alanyl-D-alanine; Undecaprenyl-diphospho-N-acetylmuramoyl-(N-acetylglucosamine)-L-alanyl-D-isoglutaminyl-L-lysyl-(glycyl)-D-alanyl-D-alanine; Undecaprenyl-diphospho-N-acetylmuramoyl-(N-acetylglucosamine)-L-alanyl-D-isoglutaminyl-L-lysyl-(glycyl)3-D-alanyl-D-alanine; Undecaprenyl-diphospho-N-acetylmuramoyl-(N-acetylglucosamine)-L-alanyl-gamma-D-glutamyl-L-lysyl-(L-alanyl-L-alanyl)-D-alanyl-D-alanine; Undecaprenyl-diphospho-N-acetylmuramoyl-(N-acetylglucosamine)-L-alanyl-gamma-D-glutamyl-L-lysyl-(L-alanyl)-D-alanyl-D-alanine; di-trans,poly-cis-Undecaprenyl phosphate; di-trans,poly-cis-Undecaprenol; UDP-N-acetyl-alpha-D-muramoyl-L-alanyl-L-glutamate

[Related pathways]
D-Amino acid metabolism; Amino sugar and nucleotide sugar metabolism; Terpenoid backbone biosynthesis
